SRR9275163.asm1 (Gibbons-Lab/2021_microbiome_course_data): Polyprenyl Metabolism
Organism: an organism or community that the file does not name
8 reactions and 3 genes.
The model file names no subsystems; reactions are grouped by the subsystem or pathway that their identifiers have in BiGG, VMH, KEGG or MetaCyc, so a group may be only a fragment of its pathway.

1. HMEDS
   2-C-methyl-D-erythritol 2,4-cyclodiphosphate + 2 Reduced ferredoxin → 2 Oxidized ferredoxin + H2O + Hmbpp c  (cytosol)
   Genes: k141_57_34

2. HMEDR
   2 H+ + Hmbpp c + Nicotinamide adenine dinucleotide - reduced → H2O + Isopentenyl diphosphate + Nicotinamide adenine dinucleotide  (cytosol)
   Genes: k141_32_63

3. DCPDPS
   Farnesyl diphosphate + 7 Isopentenyl diphosphate → (E,E,E,E,E,E,E,Z,Z) Decaprenyl diphosphate + 7 Diphosphate  (cytosol)

4. UDPDPS2
   (E,E,E,E,E,E,E,Z,Z) Decaprenyl diphosphate + Isopentenyl diphosphate + H+ → Diphosphate + Undecaprenyl diphosphate  (cytosol)
   Genes: k141_57_31

5. Decaprenyl synthase (DPPS), EC 2.5.1.91
   Farnesyl diphosphate + 7 Isopentenyl diphosphate → All trans Decaprenyl diphosphate + 7 Diphosphate  (cytosol)
   Genes: k141_57_31

6. Undecaprenyl-diphosphate synthase (UDPDPS)
   All trans Decaprenyl diphosphate + Isopentenyl diphosphate + H+ → Diphosphate + Undecaprenyl diphosphate  (cytosol)
   Genes: k141_57_31

7. IPDPUDCT
   Geranylgeranyl diphosphate + 7 Isopentenyl diphosphate + H+ → 7 Diphosphate + Undecaprenyl diphosphate  (cytosol)
   Genes: k141_57_31

8. 2C-methyl-D-erythritol 2,4 cyclodiphosphate dehydratase (MECDPDH)
   2-C-methyl-D-erythritol 2,4-cyclodiphosphate + H+ → 1-hydroxy-2-methyl-2-(E)-butenyl 4-diphosphate + H2O  (cytosol)
   Genes: k141_57_34